Glycolysis / Gluconeogenesis in Streptococcus equi subsp. zooepidemicus (strain ATCC 35246 / C74-63)
Subsystem of Path2Models BMID000000142687, a genome-scale metabolic model of Streptococcus equi subsp. zooepidemicus (strain ATCC 35246 / C74-63). It holds 41 reactions and 31 genes.
The model assigns no subsystems; reactions are grouped by the KEGG pathway of their KEGG reaction, so a group may be only a fragment of its pathway. Arrows are two-way because the pipeline did not curate directions.

1. D-fructose-1,6-bisphosphate D-glyceraldehyde-3-phosphate-lyase (glycerone-phosphate-forming) (MNXR2184_i), EC 4.1.2.13
   D-fructofuranose 1,6-bisphosphate(4-) <-> D-glyceraldehyde 3-phosphate + glycerone phosphate  (intracellular)
   Genes: SeseC_02318

2. D-glyceraldehyde-3-phosphate:NAD+ oxidoreductase (phosphorylating) (MNXR2549_i), EC 1.2.1.12, 1.2.1.13, 1.2.1.59
   H(+) + NADH(2-) + 3-phosphonato-D-glyceroyl phosphate(4-) <-> D-glyceraldehyde 3-phosphate + NAD(+) + phosphate  (intracellular)
   Genes: SeseC_00324

3. D-glyceraldehyde-3-phosphate aldose-ketose-isomerase (MNXR5115_i), EC 5.3.1.1
   glycerone phosphate <-> D-glyceraldehyde 3-phosphate  (intracellular)
   Genes: SeseC_01706

4. D-glyceraldehyde-3-phosphate:NADP+ oxidoreductase (phosphorylating) (MNXR2550_i), EC 1.2.1.13, 1.2.1.59
   H(+) + 3-phosphonato-D-glyceroyl phosphate(4-) + NADPH <-> NADP(+) + D-glyceraldehyde 3-phosphate + phosphate  (intracellular)
   Genes: SeseC_00324

5. Ethanol:NADP+ oxidoreductase (MNXR649_i), EC 1.1.1.1, 1.1.1.184, 1.1.1.191, 1.1.1.2, 1.1.1.21, 1.1.1.215, 1.1.1.263, 1.1.1.265, 1.1.1.283, 1.1.1.71, 1.1.1.72, 1.1.1.79, 1.1.1.91
   H(+) + NADPH + acetaldehyde <-> ethanol + NADP(+)  (intracellular)
   Genes: SeseC_00051 or SeseC_00054

6. ethanol:NAD+ oxidoreductase (MNXR648_i), EC 1.1.1.1, 1.1.1.6, 1.1.1.71, 1.1.1.78
   H(+) + NADH(2-) + acetaldehyde <-> ethanol + NAD(+)  (intracellular)
   Genes: SeseC_00051 or SeseC_00054

7. ethanol:cytochrome c oxidoreductase (MNXR59803_i), EC 1.1.2.8
   2 H(+) + 2 ferrocytochrome c + acetaldehyde <-> 2 ferricytochrome c + ethanol  (intracellular)
   Genes: SeseC_00051 or SeseC_00054

8. ethanol:cytochrome c oxidoreductase (MNXR61040_i), EC 1.1.2.7
   2 H(+) + 2 a reduced cytochrome cL + acetaldehyde <-> ethanol + 2 Cytochrome cL  (intracellular)
   Genes: SeseC_00051 or SeseC_00054

9. (S)-Lactate:NAD+ oxidoreductase (MNXR3215_i), EC 1.1.1.27
   H(+) + NADH(2-) + pyruvate <-> (S)-lactate + NAD(+)  (intracellular)
   Genes: SeseC_01349

10. enzyme N6-(dihydrolipoyl)lysine:NAD+ oxidoreductase (MNXR60456_i), EC 1.8.1.4
   H(+) + NADH(2-) + Enzyme N6-(lipoyl)lysine <-> dihydrolipoylprotein + NAD(+)  (intracellular)
   Genes: SeseC_01576 or SeseC_01577 or SeseC_01578 or SeseC_01579

11. acetyl-CoA:enzyme N6-(dihydrolipoyl)lysine S-acetyltransferase (MNXR15075_i), EC 2.3.1.12
   dihydrolipoylprotein + acetyl-CoA(4-) <-> CoA + [Dihydrolipoyllysine-residue acetyltransferase] S-acetyldihydrolipoyllysine  (intracellular)
   Genes: SeseC_01577 or SeseC_01576 or SeseC_01578 or SeseC_01579

12. R03270 (MNXR59470_i), EC 1.2.4.1
   H(+) + [Dihydrolipoyllysine-residue acetyltransferase] S-acetyldihydrolipoyllysine + Thiamine diphosphate <-> 2-Hydroxyethyl-ThPP + Enzyme N6-(lipoyl)lysine  (intracellular)
   Genes: SeseC_01578 or SeseC_01579 or SeseC_01576 or SeseC_01577

13. pyruvate:thiamin diphosphate acetaldehydetransferase (decarboxylating) (MNXR59103_i), EC 1.2.4.1, 2.2.1.6, 4.1.1.1
   H(+) + H(+) + pyruvate + Thiamine diphosphate <-> CO(2) + 2-Hydroxyethyl-ThPP  (intracellular)
   Genes: SeseC_01578 or SeseC_01579 or SeseC_01576 or SeseC_01577

14. pyruvate:ferredoxin 2-oxidoreductase (CoA-acetylating) (MNXR56605_i), EC 1.2.7.-, 1.2.7.1
   H(+) + CO(2) + reduced ferredoxin + acetyl-CoA(4-) <-> CoA + oxidized ferredoxin + pyruvate  (intracellular)
   Genes: SeseC_00379 or SeseC_01576 or SeseC_01577 or SeseC_01578 or SeseC_01579 or SeseC_02455

15. ATP:pyruvate 2-O-phosphotransferase (MNXR4545_i), EC 2.7.1.40
   pyruvate + ATP <-> H(+) + ADP + phosphoenolpyruvate  (intracellular)
   Genes: SeseC_01168 or SeseC_01404

16. 2-phospho-D-glycerate hydro-lyase (phosphoenolpyruvate-forming) (MNXR1898_i), EC 4.2.1.11
   H2O + phosphoenolpyruvate <-> 2-phospho-D-glycerate  (intracellular)
   Genes: SeseC_01044

17. 2-Phospho-D-glycerate 2,3-phosphomutase (MNXR4195_i), EC 5.4.2.1, 5.4.2.4
   3-phospho-D-glycerate <-> 2-phospho-D-glycerate  (intracellular)
   Genes: SeseC_00467 or SeseC_00766 or SeseC_00954 or SeseC_02449

18. ATP:oxaloacetate carboxy-lyase (transphosphorylating;phosphoenolpyruvate-forming) (MNXR4383_i), EC 4.1.1.49
   CO(2) + ADP + phosphoenolpyruvate <-> ATP + oxaloacetate  (intracellular)
   Genes: SeseC_00967

19. GTP:oxaloacetate carboxy-lyase (adding GTP;phosphoenolpyruvate-forming) (MNXR55831_i), EC 4.1.1.32
   H(+) + oxaloacetate + GTP <-> CO(2) + GDP(2-) + phosphoenolpyruvate  (intracellular)
   Genes: SeseC_00967

20. ITP:oxaloacetate carboxy-lyase (adding ITP; phosphoenolpyruvate-forming) (MNXR57656_i), EC 4.1.1.32, 4.1.1.49
   H(+) + CO(2) + phosphoenolpyruvate + IDP <-> ITP(3-) + oxaloacetate  (intracellular)
   Genes: SeseC_00967

21. ATP:D-fructose-6-phosphate 1-phosphotransferase (MNXR39694_i), EC 2.7.1.11
   H(+) + D-fructofuranose 1,6-bisphosphate(4-) + ADP <-> ATP + beta-D-fructofuranose 6-phosphate(2-)  (intracellular)
   Genes: SeseC_01167

22. alpha-D-Glucose 6-phosphate ketol-isomerase (MNXR35757_i), EC 5.3.1.9
   beta-D-fructofuranose 6-phosphate(2-) <-> alpha-D-glucose 6-phosphate(2-)  (intracellular)
   Genes: SeseC_00235

23. Protein-N(pai)-phosphohistidine:sugar N(pai)-phosphotransferase (MNXR15133_i), EC 2.7.1.69
   2 H(+) + alpha-D-glucose 6-phosphate(2-) + Protein histidine <-> D-glucopyranose + Protein N(pi)-phospho-L-histidine  (intracellular)
   Genes: SeseC_00292 or SeseC_00293 or SeseC_02421

24. Protein-N(pai)-phosphohistidine:sugar N(pai)-phosphotransferase (MNXR15929_i), EC 2.7.1.69
   2 H(+) + arbutin 6-phosphate + Protein histidine <-> hydroquinone O-beta-D-glucopyranoside + Protein N(pi)-phospho-L-histidine  (intracellular)
   Genes: SeseC_00293 or SeseC_02421

25. Protein-N(pai)-phosphohistidine:sugar N(pai)-phosphotransferase (MNXR59641_i), EC 2.7.1.69
   2 H(+) + salicin-6-phosphate + Protein histidine <-> salicin + Protein N(pi)-phospho-L-histidine  (intracellular)
   Genes: SeseC_00293 or SeseC_02421

26. alpha-D-Glucose 1-phosphate 1,6-phosphomutase (MNXR34277_i), EC 5.4.2.10, 5.4.2.2, 5.4.2.5, 5.4.2.6, 5.4.2.8
   alpha-D-glucose 6-phosphate(2-) <-> alpha-D-glucose 1-phosphate(2-)  (intracellular)
   Genes: SeseC_01237

27. alpha-D-Glucose 6-phosphate ketol-isomerase (MNXR6501_i), EC 5.1.3.15, 5.3.1.9
   alpha-D-glucose 6-phosphate(2-) <-> beta-D-glucose 6-phosphate(2-)  (intracellular)
   Genes: SeseC_00235

28. D-glucose-6-phosphate aldose-ketose-isomerase (MNXR31472_i), EC 5.3.1.9
   beta-D-fructofuranose 6-phosphate(2-) <-> beta-D-glucose 6-phosphate(2-)  (intracellular)
   Genes: SeseC_00235

29. ATP:beta-D-glucose 6-phosphotransferase (MNXR5673_i), EC 2.7.1.1, 2.7.1.2
   H(+) + beta-D-glucose 6-phosphate(2-) + ADP <-> beta-D-glucose + ATP  (intracellular)
   Genes: SeseC_00709

30. D-glucose 1-epimerase (MNXR6549_i), EC 5.1.3.3
   beta-D-glucose <-> alpha-D-glucose  (intracellular)
   Genes: SeseC_02351

31. ATP:alpha-D-glucose 6-phosphotransferase (MNXR14890_i), EC 2.7.1.1, 2.7.1.2
   H(+) + alpha-D-glucose 6-phosphate(2-) + ADP <-> ATP + alpha-D-glucose  (intracellular)
   Genes: SeseC_00709

32. alpha-D-Glucose 6-phosphate phosphohydrolase (MNXR14892_i), EC 3.1.3.9
   H2O + alpha-D-glucose 6-phosphate(2-) <-> phosphate + alpha-D-glucose  (intracellular)
   Genes: SeseC_00709

33. Polyphosphate:D-glucose 6-phosphotransferase (MNXR14977_i), EC 2.7.1.63
   an oligophosphate + alpha-D-glucose <-> an oligophosphate + alpha-D-glucose 6-phosphate(2-)  (intracellular)
   Genes: SeseC_00709

34. Polyphosphate:D-glucose 6-phosphotransferase (MNXR14975_i), EC 2.7.1.63
   beta-D-glucose + an oligophosphate <-> an oligophosphate + beta-D-glucose 6-phosphate(2-)  (intracellular)
   Genes: SeseC_00709

35. Arbutin 6-phosphate glucohydrolase (MNXR15930_i), EC 3.2.1.86
   H2O + arbutin 6-phosphate <-> hydroquinone + beta-D-glucose 6-phosphate(2-)  (intracellular)
   Genes: SeseC_01655 or SeseC_01767

36. Salicin 6-phosphate glucohydrolase (MNXR54928_i), EC 3.2.1.86
   H2O + salicin-6-phosphate <-> salicyl alcohol + beta-D-glucose 6-phosphate(2-)  (intracellular)
   Genes: SeseC_01655 or SeseC_01767

37. ADP:D-glucose 6-phosphotransferase (MNXR18585_i), EC 2.7.1.147
   H(+) + AMP + beta-D-glucose 6-phosphate(2-) <-> beta-D-glucose + ADP  (intracellular)
   Genes: SeseC_00709

38. ADP:D-glucose 6-phosphotransferase (MNXR18584_i), EC 2.7.1.147
   H(+) + AMP + alpha-D-glucose 6-phosphate(2-) <-> ADP + alpha-D-glucose  (intracellular)
   Genes: SeseC_00709

39. D-Fructose-1,6-bisphosphate 1-phosphohydrolase (MNXR39683_i), EC 3.1.3.11
   H2O + D-fructofuranose 1,6-bisphosphate(4-) <-> beta-D-fructofuranose 6-phosphate(2-) + phosphate  (intracellular)
   Genes: SeseC_01167

40. ADP:D-fructose-6-phosphate 1-phosphotransferase (MNXR39702_i), EC 2.7.1.146
   H(+) + AMP + D-fructofuranose 1,6-bisphosphate(4-) <-> ADP + beta-D-fructofuranose 6-phosphate(2-)  (intracellular)
   Genes: SeseC_01167

41. ATP:3-phospho-D-glycerate 1-phosphotransferase (MNXR4189_i), EC 2.7.2.3
   3-phosphonato-D-glyceroyl phosphate(4-) + ADP <-> 3-phospho-D-glycerate + ATP  (intracellular)
   Genes: SeseC_00326

Genes: SeseC_02318, SeseC_00051, SeseC_00054, SeseC_01578, SeseC_01579, SeseC_01576, SeseC_01577, SeseC_01349, SeseC_01168, SeseC_01404, SeseC_01044, SeseC_00467, SeseC_00766, SeseC_00954, SeseC_02449, SeseC_00324, SeseC_01706, SeseC_01167, SeseC_00292, SeseC_00293, SeseC_02421, SeseC_00235, SeseC_01237, SeseC_00709, SeseC_02351, SeseC_00326, SeseC_01655, SeseC_01767, SeseC_00379, SeseC_02455, SeseC_00967